One subsystem of Path2Models BMID000000141613, a genome-scale metabolic model of Thermoanaerobacter wiegelii Rt8.B1: 4 reactions and 3 genes.
The model assigns no subsystems; reactions are grouped by the KEGG pathway of their KEGG reaction, so a group may be only a fragment of its pathway. Arrows are two-way because the pipeline did not curate directions.

- 3,4-dihydroxyphenylethyleneglycol + NAD(+) <-> H(+) + NADH(2-) + 3,4-dihydroxymandelaldehyde in the intracellular. 3,4-dihydroxyphenylethyleneglycol:NAD+ oxidoreductase (EC 1.1.1.1), encoded by Thewi_2535.
- 2-oxoglutarate + L-tyrosine zwitterion <-> 3-(4-hydroxyphenyl)pyruvate + L-glutamate in the intracellular. L-tyrosine:2-oxoglutarate aminotransferase (EC 2.6.1.1, 2.6.1.5, 2.6.1.57, 2.6.1.9), encoded by Thewi_1323 or Thewi_2032.
- H(+) + H2O + dioxygen + L-tyrosine zwitterion <-> H(+) + NH4(+) + 3-(4-hydroxyphenyl)pyruvate + hydrogen peroxide in the intracellular. L-Tyrosine:oxygen oxidoreductase (deaminating) (EC 1.4.3.2), encoded by Thewi_1323 or Thewi_2032.
- pyruvate + L-tyrosine zwitterion <-> 3-(4-hydroxyphenyl)pyruvate + L-alanine zwitterion in the intracellular. L-tyrosine:pyruvate aminotransferase (EC 2.6.1.58), encoded by Thewi_1323 or Thewi_2032.

Subsystem: Tyrosine metabolism